Propanoate metabolism in Beijerinckia indica subsp. indica ATCC 9039
Subsystem of KBase model GCF_000019845.1, a genome-scale metabolic model of Beijerinckia indica subsp. indica ATCC 9039. It holds 6 reactions and 8 genes.
The model file names no subsystems; reactions are grouped by the subsystem or pathway that their identifiers have in BiGG, VMH, KEGG or MetaCyc, so a group may be only a fragment of its pathway.

1. 2-Methyl-3-oxopropanoate:NAD+ oxidoreductase (CoA-propanoylating) (rxn00671_c0), EC 1.2.1.27
   NAD + CoA + 3-Oxo-2-methylpropanoate <=> NADH + CO2 + Propionyl-CoA  (cytosol)
   Genes: BIND_RS03185 and BIND_RS00885

2. propanoyl-CoA:phosphate propanoyltransferase (rxn00670_c0), EC 2.3.1.-, 2.3.1.222, 2.3.1.8
   Phosphate + Propionyl-CoA <=> CoA + Propionyl phosphate  (cytosol)
   Genes: BIND_RS11140 and BIND_RS01000 and BIND_RS12405

3. ATP:propanoate phosphotransferase (rxn00985_c0), EC 2.7.2.1, 2.7.2.15
   ATP + Propionate <=> ADP + Propionyl phosphate  (cytosol)
   Genes: BIND_RS00995

4. Propanoate:CoA ligase (ADP-forming) (rxn00669_c0), EC 6.2.1.13
   ATP + CoA + Propionate <=> ADP + Phosphate + Propionyl-CoA  (cytosol)
   Genes: BIND_RS00265 and BIND_RS03160

5. ATP:propanoate adenylyltransferase (rxn00986_c0), EC 6.2.1.1, 6.2.1.17
   PPi + Propionyladenylate => ATP + Propionate  (cytosol)
   Genes: BIND_RS00265 and BIND_RS03160

6. Propionyladenylate:CoA propionyltransferase (rxn00675_c0), EC 6.2.1.1, 6.2.1.17
   CoA + Propionyladenylate => AMP + H+ + Propionyl-CoA  (cytosol)
   Genes: BIND_RS00265 and BIND_RS03160